Pathway: Glycine, serine and threonine metabolism - Chlamydia trachomatis G/9301
KEGG pathway ctv00260
Organism: Chlamydia trachomatis G/9301 (Prokaryotes > Bacteria > Chlamydiota > Chlamydia)
Derived from the reference map by orthology, which does not show that the pathway is active here.
Class: Metabolism > Amino acid metabolism

Serine is derived from 3-phospho-D-glycerate, an intermediate of glycolysis, and glycine is derived from serine. Threonine is an essential amino acid, which animals cannot synthesize. In bacteria and plants, threonine is derived from aspartate.

## Reactions
* L-Aspartate => 4-Phospho-L-aspartate. ATP + L-Aspartate <=> ADP + 4-Phospho-L-aspartate (R00480, EC 2.7.2.4). Catalysed by aspartate kinase: CTG9301_01875.
* 4-Phospho-L-aspartate => L-Aspartate 4-semialdehyde. L-Aspartate 4-semialdehyde + Orthophosphate + NADP+ <=> 4-Phospho-L-aspartate + NADPH + H+ (R02291, EC 1.2.1.11). Catalysed by aspartate-semialdehyde dehydrogenase: CTG9301_01880.
* Glycine <=> L-Serine. 5,10-Methylenetetrahydrofolate + Glycine + H2O <=> Tetrahydrofolate + L-Serine (R00945, EC 2.1.2.1). Catalysed by glycine hydroxymethyltransferase: CTG9301_02245.
* Dihydrolipoylprotein => Lipoylprotein. Dihydrolipoylprotein + NAD+ <=> Lipoylprotein + NADH + H+ (R03815, EC 1.8.1.4). Catalysed by dihydrolipoyl dehydrogenase: CTG9301_02935.
* L-Serine => Phosphatidylserine. CDP-diacylglycerol + L-Serine <=> CMP + Phosphatidylserine (R01800, EC 2.7.8.8). Catalysed by CDP-diacylglycerol---serine O-phosphatidyltransferase: CTG9301_04400.
* L-Serine => L-Tryptophan. L-Serine + Indoleglycerol phosphate <=> L-Tryptophan + D-Glyceraldehyde 3-phosphate + H2O (R02722, EC 4.2.1.20). Catalysed by tryptophan synthase alpha chain: CTG9301_00880; tryptophan synthase beta chain: CTG9301_00875.
* 2-Phospho-D-glycerate <=> 3-Phospho-D-glycerate (R01518, EC 5.4.2.11). Catalysed by 2,3-bisphosphoglycerate-dependent phosphoglycerate mutase: CTG9301_03830.

## Other genes on the map
* CTG9301_01445: glycine cleavage system protein H [K02437]
